Pathway: Nitrogen cycle - Streptomyces nojiriensis
KEGG pathway snf01310
Organism: Streptomyces nojiriensis (Prokaryotes > Bacteria > Actinomycetota > Streptomyces)
The steps and any description are KEGG's general ones. This genome's genes are matched to them by orthology.
Only part of this genome's gene assignments is listed here.
Class: Pathway map

[Assimilatory nitrate reduction, nitrate => ammonia (module M00531, partly present)]
(1) Nitrate => Nitrite. Nitrite + Acceptor + H2O <=> Nitrate + Reduced acceptor (R00798, EC 1.7.99.-). Catalysed by assimilatory nitrate reductase electron transfer subunit: nasD_1 (JYK04_03149); assimilatory nitrate reductase catalytic subunit: nasC (JYK04_03135).
(2) Nitrite => Ammonia. Ammonia + 3 NAD+ + 2 H2O <=> Nitrite + 3 NADH + 3 H+ (R00787, EC 1.7.1.15). Catalysed by nitrite reductase (NADH) large subunit: nasD_2 (JYK04_03150); nitrite reductase (NADH) small subunit: nirD (JYK04_03151).
